Arginine and proline metabolism in an organism or community that the file does not name
Subsystem of pruned_model (marichards/methanococcus), a genome-scale metabolic model of an organism or community that the file does not name. It holds 9 reactions and 6 genes.
The model file names no subsystems; reactions are grouped by the subsystem or pathway that their identifiers have in BiGG, VMH, KEGG or MetaCyc, so a group may be only a fragment of its pathway.

1. N2-Acetyl-L-ornithine:2-oxoglutarate aminotransferase (rxn01637_c0), EC 2.6.1.11
   2-Oxoglutarate + N-Acetylornithine ⇌ L-Glutamate + 2-Acetamido-5-oxopentanoate  (cytosol)
   Genes: fig|267377.1.peg.1101

2. Acetyl-CoA:L-glutamate N-acetyltransferase (rxn00192_c0), EC 2.3.1.1
   Acetyl-CoA + L-Glutamate → H + CoA + N-Acetyl-L-glutamate  (cytosol)
   Genes: fig|267377.1.peg.897

3. N2-Acetyl-L-ornithine:L-glutamate N-acetyltransferase (rxn01636_c0), EC 2.3.1.35
   L-Glutamate + N-Acetylornithine ⇌ N-Acetyl-L-glutamate + Ornithine  (cytosol)
   Genes: fig|267377.1.peg.897

4. ATP:N-acetyl-L-glutamate 5-phosphotransferase (rxn01917_c0), EC 2.7.2.8
   H + ATP + N-Acetyl-L-glutamate ⇌ ADP + n-acetylglutamyl-phosphate  (cytosol)
   Genes: fig|267377.1.peg.63

5. N-Acetyl-L-glutamate-5-semialdehyde:NADP+ 5-oxidoreductase (rxn02465_c0), EC 1.2.1.38
   NADPH + n-acetylglutamyl-phosphate → NADP + Phosphate + 2-Acetamido-5-oxopentanoate  (cytosol)
   Genes: fig|267377.1.peg.116

6. Carbamoyl-phosphate:L-ornithine carbamoyltransferase (rxn01019_c0), EC 2.1.3.3
   Carbamoylphosphate + Ornithine → 2 H + Phosphate + Citrulline  (cytosol)
   Genes: fig|267377.1.peg.553

7. N2-Acetyl-L-ornithine amidohydrolase (rxn00469_c0), EC 3.5.1.14, 3.5.1.16
   H2O + N-Acetylornithine ⇌ Acetate + Ornithine  (cytosol)
   Genes: fig|267377.1.peg.1398

8. L-Ornithine carboxy-lyase (rxn00470_c0), EC 4.1.1.17
   H + Ornithine → CO2 + Putrescine  (cytosol)
   Genes: unknown gene

9. L-Ornithine ammonia-lyase(cyclizing) (rxn00471_c0), EC 4.3.1.12
   Ornithine → H + NH3 + L-Proline  (cytosol)
   Genes: unknown gene